AGORA2 Escherichia coli DEC7C: Miscellaneous
Organism: Escherichia coli DEC7C
15 reactions and 30 genes.

reaction | equation | compartment | EC | gene rule | PMID
AAPAT: ADP:alpha-D-aldose-1-phosphate adenylyltransferase | ADP + beta-L-Aldose 1-phosphate ⇌ ADP-aldose + phosphate | cytosol | - | WP_001090387.1 | -
AMDH: Amide hydrolase | Amide + H2O ⇌ R total + Ammonium | cytosol | - | WP_001295506.1 or ECDEC7C_RS03010 | -
CSDPGS: cyclic 2,3-diphosphoglycerate synthase | 2,3-bisphosphonato-D-glycerate(5-) + ATP + H+ ⇌ ADP + Cyclic 2,3-bisphospho-D-glycerate + phosphate | cytosol | - | WP_001219242.1 or ECDEC7C_RS09525 | -
GLYALDPP: D-Glyceraldehyde 3-phosphate phosphatase | L-arginine + Glyceraldehyde 3-phosphate ⇌ H+ + L-N2-(2-Carboxyethyl)arginine + phosphate | cytosol | - | WP_000357259.1 or ECDEC7C_RS07160 | -
H2CO3D: Carboxylic Acid Dissociation | CO2 + H2O ⇌ H+ + Bicarbonate | cytosol | 4.2.1.1 | ECDEC7C_RS22000 or WP_000651599.1 or ECDEC7C_RS22860 or WP_000658631.1 | -
HMR_9492: Peptidylproline Cis-Trans-Isomerase | Peptidylproline-(Omega=0) ⇌ Peptidylproline-(Omega=180) | cytosol | 5.2.1.8 | WP_000861334.1 | -
HMR_9522: Aminoacyl-tRNA Aminoacylhydrolase | N-Substituted-Aminoacyl-tRNA + H2O → N-Substituted-Amino-Acid + tRNA | cytosol | 3.1.1.29 | ECDEC7C_RS03705 | -
OHNADOR: alcohol:NAD+ oxidoreductase | 2-Hydroxymethylnaphthalene + NAD+ ⇌ 2-Naphthaldehyde + H+ + NADH | cytosol | - | ECDEC7C_RS17440 or ECDEC7C_RS01390 or ECDEC7C_RS16485 or ECDEC7C_RS05210 or ECDEC7C_RS29115 or WP_000855625.1 or WP_001385012.1 or WP_000737352.1 or ECDEC7C_RS22060 | -
OHOR: alcohol:NAD+ oxidoreductase | 1-Hydroxymethylnaphthalene + NAD+ ⇌ 1-Naphthaldehyde + H+ + NADH | cytosol | - | ECDEC7C_RS17440 or ECDEC7C_RS01390 or ECDEC7C_RS29115 or ECDEC7C_RS16485 or ECDEC7C_RS05210 or WP_000855625.1 or WP_001385012.1 or WP_000737352.1 or ECDEC7C_RS22060 | -
OPMEPH: Orthophosphoric-monoester phosphohydrolase (alkaline optimum) | H2O + Phosphate monoester ⇌ H+ + alcohol + phosphate | cytosol | - | WP_000114234.1 | -
PDT: NAD+:peptide-diphthamide N-(ADP-D-ribosyl)transferase | NAD+ + Peptide diphthamide ⇌ H+ + Nicotinamide + Peptide N-(ADP-D-ribosyl)diphthamide | cytosol | - | ECDEC7C_RS23545 or WP_000477811.1 | -
POHNADOR: primary_alcohol:NAD+ oxidoreductase | Primary alcohol + NAD+ ⇌ Aldehyde + H+ + NADH | cytosol | - | ECDEC7C_RS22060 or WP_000737352.1 or ECDEC7C_RS29115 or ECDEC7C_RS16485 or ECDEC7C_RS05210 or ECDEC7C_RS01390 or ECDEC7C_RS17440 or WP_001385012.1 or WP_000855625.1 | -
PPH: [Acetyl-CoA carboxylase] phosphate phosphohydrolase | [Acetyl-CoA carboxylase] phosphate + H2O ⇌ [Acetyl-CoA carboxylase] + H+ + phosphate | cytosol | - | WP_000482901.1 or WP_000057871.1 | -
PRDX: Peroxidase (Multiple Substrates) | Hydrogen peroxide + methanol → formaldehyde + 2 H2O | cytosol | 1.11.1.21, 1.11.1.6, 1.11.1.7 | (ECDEC7C_RS03080 or ECDEC7C_RS14750) or (WP_001199172.1 or ECDEC7C_RS03080) | -
SOHOR: Secondary_alcohol:NAD+ oxidoreductase | Secondary alcohol + NAD+ ⇌ H+ + Ketone + NADH | cytosol | - | ECDEC7C_RS17440 or ECDEC7C_RS01390 or ECDEC7C_RS29115 or ECDEC7C_RS16485 or ECDEC7C_RS05210 or WP_000855625.1 or WP_001385012.1 or WP_000737352.1 or ECDEC7C_RS22060 | -

Genes: WP_001090387.1, WP_001295506.1, ECDEC7C_RS03010, WP_001219242.1, ECDEC7C_RS09525, WP_000357259.1, ECDEC7C_RS07160, ECDEC7C_RS22000, WP_000651599.1, ECDEC7C_RS22860, WP_000658631.1, WP_000861334.1, ECDEC7C_RS03705, ECDEC7C_RS17440, ECDEC7C_RS01390, ECDEC7C_RS16485, ECDEC7C_RS05210, ECDEC7C_RS29115, WP_000855625.1, WP_001385012.1, WP_000737352.1, ECDEC7C_RS22060, WP_000114234.1, ECDEC7C_RS23545, WP_000477811.1, WP_000482901.1, WP_000057871.1, ECDEC7C_RS03080, ECDEC7C_RS14750, WP_001199172.1